AGORA2 Escherichia coli DEC2D: Glycolysis/gluconeogenesis
Organism: Escherichia coli DEC2D
38 reactions and 72 genes.

1. 6-phospho-beta-glucosidase (6PHBG), EC 3.2.1.86
   H2O + Salicin 6-phosphate -> 2-(Hydroxymethyl)phenol + D-Glucose 6-phosphate  (cytosol)
   Genes: WP_000078752.1 or WP_000643253.1 or WP_001339296.1 or BE94_RS07595 or BE94_RS03160

2. alpha-D-Glucose 6-phosphate ketol-isomerase (G6PI), EC 5.3.1.9
   D-Glucose 6-phosphate <-> beta-D-glucose 6-phosphate  (cytosol)
   Genes: WP_000789981.1 or BE94_RS12745

3. beta-D-Glucose 6-phosphate ketol-isomerase (G6PI3), EC 5.3.1.9
   beta-D-glucose 6-phosphate <-> D-Fructose 6-phosphate  (cytosol)
   Genes: WP_000789981.1 or BE94_RS12745

4. Phosphofructokinase (PFK), EC 2.7.1.11
   ATP + D-Fructose 6-phosphate -> ADP + D-Fructose 1,6-bisphosphate + H+  (cytosol)
   Genes: 868141.3.2025_23.peg or 868141.3.4658_22.peg

5. Fructose-Bisphosphate Aldolase (FBA), EC 4.1.2.13
   D-Fructose 1,6-bisphosphate <-> Dihydroxyacetone phosphate + Glyceraldehyde 3-phosphate  (cytosol)
   Genes: 868141.3.2638_4.peg or 868141.3.3483_5.peg

6. Triose-Phosphate Isomerase (TPI), EC 5.3.1.1
   Dihydroxyacetone phosphate <-> Glyceraldehyde 3-phosphate  (cytosol)
   Genes: 868141.3.4661_45.peg

7. Glyceraldehyde-3-Phosphate Dehydrogenase (GAPD), EC 1.2.1.12, 1.2.1.59
   Glyceraldehyde 3-phosphate + NAD+ + phosphate <-> 3-Phospho-D-glyceroyl phosphate + H+ + NADH  (cytosol)
   Genes: 868141.3.1714_11.peg

8. Acylphosphatase (ACYP), EC 3.6.1.7
   3-Phospho-D-glyceroyl phosphate + H2O -> 3-Phospho-D-glycerate + H+ + phosphate  (cytosol)
   Genes: BE94_RS17525

9. Phosphoglycerate Kinase (PGK), EC 2.7.2.3
   3-Phospho-D-glycerate + ATP <-> 3-Phospho-D-glyceroyl phosphate + ADP  (cytosol)
   Genes: 868141.3.3484_30.peg

10. Diphosphoglyceromutase (DPGM), EC 5.4.2.4
   3-Phospho-D-glyceroyl phosphate <-> 2,3-bisphosphonato-D-glycerate(5-) + H+  (cytosol)
   Genes: BE94_RS11615 or BE94_RS11670

11. Phosphoglycerate Mutase (PGM), EC 5.4.2.1, 5.4.2.11, 5.4.2.12
   D-Glycerate 2-phosphate <-> 3-Phospho-D-glycerate  (cytosol)
   Genes: 868141.3.267_33.peg or 868141.3.960_33.peg

12. Fructose-Bisphosphatase (FBP), EC 3.1.3.11
   D-Fructose 1,6-bisphosphate + H2O -> D-Fructose 6-phosphate + phosphate  (cytosol)
   Genes: 868141.3.3493_10.peg or 868141.3.4667_10.peg or 868141.3.5024_8.peg

13. Glucose-6-Phosphate Isomerase (PGI), EC 5.3.1.9
   D-Glucose 6-phosphate <-> D-Fructose 6-phosphate  (cytosol)
   Genes: 868141.3.2310_27.peg

14. phosphoglucomutase (PGMT2), EC 5.4.2.2
   beta D-Glucose 1-phosphate <-> beta-D-glucose 6-phosphate  (cytosol)
   Genes: (BE94_RS15705 or WP_000775765.1) or (BE94_RS15705 or WP_000775765.1)

15. Phosphoglucomutase (PGMT), EC 5.4.2.2, 5.4.2.5, 5.4.2.8
   D-Glucose 1-phosphate <-> D-Glucose 6-phosphate  (cytosol)
   Genes: BE94_RS19160 or (WP_000775765.1 or BE94_RS15705)

16. Salicin 6 phosphate glucohydrolase (6PHBG2), EC 3.2.1.86
   H2O + Salicin 6-phosphate -> 2-(Hydroxymethyl)phenol + beta-D-glucose 6-phosphate  (cytosol)
   Genes: (WP_000078752.1 or WP_000643253.1 or WP_001339296.1 or BE94_RS03160 or BE94_RS07595) or (WP_001339296.1 or BE94_RS07595 or BE94_RS03160 or WP_000078752.1 or WP_000643253.1)

17. Arbutin 6-phosphate glucohydrolase (AB6PGH), EC 3.2.1.86
   Arbutin 6-phosphate + H2O -> D-Glucose 6-phosphate + Hydroquinone  (cytosol)
   Genes: WP_000078752.1 or WP_000643253.1 or WP_001339296.1 or BE94_RS03160 or BE94_RS07595

18. Arbutin 6-phosphate glucohydrolase (AB6PGH2), EC 3.2.1.86
   Arbutin 6-phosphate + H2O -> beta-D-glucose 6-phosphate + Hydroquinone  (cytosol)
   Genes: (WP_000078752.1 or WP_000643253.1 or WP_001339296.1 or BE94_RS07595 or BE94_RS03160) or (WP_000078752.1 or WP_000643253.1 or WP_001339296.1 or BE94_RS03160 or BE94_RS07595)

19. alpha-D-Hexose 1-phosphate 1,6-phosphomutase (AHPPM)
   alpha-D-Hexose 1-phosphate <-> alpha-D-Hexose 6-phosphate  (cytosol)
   Genes: WP_000775765.1 or BE94_RS15705

20. alcohol dehydrogenase (ethanol) (ALCD2x), EC 1.1.1.1, 1.1.1.71
   Ethanol + NAD+ <-> Acetaldehyde + H+ + NADH  (cytosol)
   Genes: (BE94_RS02285 or WP_001058802.1 or WP_000645206.1 or BE94_RS15235 or BE94_RS04005 or BE94_RS20665 or WP_000234753.1 or BE94_RS00135 or WP_012578983.1 or WP_000737367.1 or BE94_RS19220 or BE94_RS16065) or (WP_012578983.1 or BE94_RS00135 or BE94_RS16065 or WP_000737367.1 or BE94_RS19220 or WP_001058802.1 or WP_000645206.1 or BE94_RS02285 or WP_000234753.1 or BE94_RS04005 or BE94_RS15235 or BE94_RS20665)

21. Aldehyde Dehydrogenase (Acetaldehyde, NAD) (ALDD2x), EC 1.2.1.3, 1.2.1.5
   Acetaldehyde + H2O + NAD+ -> Acetate + 2 H+ + NADH  (cytosol)
   Genes: WP_001075697.1 or WP_001065564.1 or WP_000115968.1 or WP_000153502.1 or WP_001339902.1

22. Acetyl Coenzyme A Synthetase (ACS), EC 6.2.1.1
   Acetate + ATP + CoA -> Acetyl-CoA + AMP + Diphosphate  (cytosol)
   Genes: WP_000078221.1 or BE94_RS01395

23. pyruvate dehydrogenase (dihydrolipoamide) reversible (PDHbr), EC 2.3.1.12
   S-Acetyldihydrolipoamide + CoA <-> Acetyl-CoA + dihydrolipoamide  (cytosol)
   Genes: BE94_RS21610

24. pyruvate dehydrogenase (dihydrolipoamide dehydrogenase) (PDHc), EC 1.8.1.4
   dihydrolipoamide + NAD+ -> H+ + lipoamide + NADH  (cytosol)
   Genes: BE94_RS21605 or BE94_RS01495 or BE94_RS21605 or BE94_RS20755

25. aldehyde dehydrogenase D glyceraldehyde NAD (ALDD8x)
   D-Glyceraldehyde + H2O + NAD+ -> D-glycerate + 2 H+ + NADH  (cytosol)
   Genes: WP_001065564.1 or WP_001075697.1 or WP_001339902.1 or WP_000153502.1 or WP_000115968.1

26. 6-phospho-beta-glucosidase (BGLA1), EC 3.2.1.86
   6-Phospho-beta-D-glucosyl-(1,4)-D-glucose + H2O -> D-Glucose 6-phosphate + D-glucose  (cytosol)
   Genes: (WP_000078752.1 or WP_000643253.1 or WP_001339296.1 or BE94_RS03160 or BE94_RS07595) or (WP_000078752.1 or WP_000643253.1 or WP_001339296.1 or BE94_RS07595 or BE94_RS03160)

27. aldose 1-epimerase (glucose), reversible (GALM1r), EC 5.1.3.3
   beta D-glucose <-> D-glucose  (cytosol)
   Genes: (BE94_RS18865 or BE94_RS02270) or BE94_RS18850

28. Hexokinase (D-Glucose:ATP) (HEX1), EC 2.7.1.1, 2.7.1.2
   ATP + D-glucose -> ADP + D-Glucose 6-phosphate + H+  (cytosol)
   Genes: WP_000170355.1 or BE94_RS09950

29. Enolase (ENO), EC 4.2.1.11
   D-Glycerate 2-phosphate <-> H2O + Phosphoenolpyruvate  (cytosol)
   Genes: 868141.3.3350_3.peg

30. Pyruvate Kinase (PYK), EC 2.7.1.40
   ADP + H+ + Phosphoenolpyruvate -> ATP + Pyruvate  (cytosol)
   Genes: 868141.3.1976_36.peg or 868141.3.2159_36.peg

31. L-Lactate Dehydrogenase (LDH_L), EC 1.1.1.27
   L-lactate + NAD+ <-> H+ + NADH + Pyruvate  (cytosol)
   Genes: BE94_RS03940 or BE94_RS03940

32. phosphoenolpyruvate synthase (PPS), EC 2.7.9.2
   ATP + H2O + Pyruvate -> AMP + 2 H+ + Phosphoenolpyruvate + phosphate  (cytosol)
   Genes: BE94_RS14220 or WP_000069375.1

33. fructose-1-phosphate kinase (FRUK), EC 2.7.1.56
   ATP + D-Fructose 1-phosphate -> ADP + D-Fructose 1,6-bisphosphate + H+  (cytosol)
   Genes: ((WP_000091263.1 or BE94_RS10940) and unknown gene) or (WP_000053454.1 or BE94_RS18860)

34. Glucose-1-phosphatase, irreversible (G1PPi)
   D-Glucose 1-phosphate + H2O -> D-glucose + phosphate  (cytosol)
   Genes: BE94_RS11290 or WP_001298594.1

35. glucose-1-phosphate adenylyltransferase (GLGC), EC 2.7.7.27
   ATP + D-Glucose 1-phosphate + H+ -> ADP alpha-D-glucoside(2-) + Diphosphate  (cytosol)
   Genes: unknown gene and (WP_000253975.1 or BE94_RS04830)

36. ATPD-glucose 6-phosphotransferase (HEXb), EC 2.7.1.1
   ATP + beta D-glucose -> ADP + beta-D-glucose 6-phosphate + H+  (cytosol)
   Genes: WP_000170355.1 or BE94_RS09950

37. 3-Phospho-D-erythronate hydro-lyase (PEHL)
   3-Phospho-D-erythronate <-> H2O + Phosphoenol-4-deoxy-3-tetrulosonate  (cytosol)
   Genes: WP_001255593.1 or BE94_RS10490

38. Phosphofructokinase (PFK_2), EC 2.7.1.11
   ATP + D-Tagatose 6-phosphate -> ADP + H+ + D-Tagatose 1,6-biphosphate  (cytosol)
   Genes: ((BE94_RS10940 or WP_000091263.1) and unknown gene) or BE94_RS02085 or WP_001260343.1 or (BE94_RS18860 or WP_000053454.1)